One subsystem of Path2Models BMID000000140601, a genome-scale metabolic model of Thermodesulfobium narugense DSM 14796: 24 reactions and 73 genes.
The model assigns no subsystems; reactions are grouped by the KEGG pathway of their KEGG reaction, so a group may be only a fragment of its pathway. Arrows are two-way because the pipeline did not curate directions.

- ADP + phosphate + succinyl-CoA(5-) <-> CoA + succinate(2-) + ATP in the intracellular. Succinate:CoA ligase (ADP-forming) (EC 6.2.1.4, 6.2.1.5), encoded by Thena_1087 or Thena_1088. KEGG R00405.
- H(+) + succinate(2-) + FAD <-> H(+) + FADH2 + fumarate(2-) in the intracellular. Succinate:(acceptor) oxidoreductase (EC 1.3.5.1, 1.3.99.1), encoded by Thena_0190 or Thena_0192 or Thena_0193. KEGG R00408.
- H2O + fumarate(2-) <-> (S)-malate in the intracellular. (S)-malate hydro-lyase (fumarate-forming) (EC 4.2.1.2), encoded by Thena_0195 or Thena_1605 or MetaCyc_GH4R_198_MONOMER or MetaCyc_GH4R_1659_MONOMER. KEGG R01082.
- succinyl-CoA(5-) + (S)-malate <-> (S)-malyl-CoA + succinate(2-) in the intracellular. succinyl-CoA:malate CoA-transferase (EC 2.8.3.-), encoded by Thena_1087 or Thena_1088. KEGG R00406.
- H(+) + NADH(2-) + oxaloacetate <-> NAD(+) + (S)-malate in the intracellular. (S)-malate:NAD+ oxidoreductase (EC 1.1.1.299, 1.1.1.37, 1.1.1.38), encoded by MetaCyc_GH4R_1473_MONOMER. KEGG R00342.
- H(+) + NADH(2-) + (6R)-5,10-methylenetetrahydrofolate <-> 5-methyltetrahydrofolate(2-) + NAD(+) in the intracellular. 5-methyltetrahydrofolate:NAD+ oxidoreductase (EC 1.5.1.20), encoded by Thena_0357 or MetaCyc_GH4R_371_MONOMER. KEGG R07168.
- H(+) + (S)-methylmalonyl-CoA(5-) + ADP + phosphate <-> ATP + bicarbonate + propionyl-CoA(4-) in the intracellular. Propanoyl-CoA:carbon-dioxide ligase (ADP-forming) (EC 6.4.1.3), encoded by Thena_1583. KEGG R01859.
- pyruvate + ATP + bicarbonate <-> H(+) + oxaloacetate + ADP + phosphate in the intracellular. Pyruvate:carbon-dioxide ligase (ADP-forming) (EC 6.4.1.1), encoded by Thena_1584 or MetaCyc_GH4R_121_MONOMER or MetaCyc_GH4R_1637_MONOMER or MetaCyc_GH4R_1638_MONOMER. KEGG R00344.
- H(+) + oxaloacetate + phosphate <-> CO(2) + H2O + phosphoenolpyruvate in the intracellular. phosphate:oxaloacetate carboxy-lyase (adding phosphate;phosphoenolpyruvate-forming) (EC 4.1.1.31), encoded by Thena_0476. KEGG R00345.
- H(+) + CO(2) + reduced ferredoxin + acetyl-CoA(4-) <-> CoA + oxidized ferredoxin + pyruvate in the intracellular. pyruvate:ferredoxin 2-oxidoreductase (CoA-acetylating) (EC 1.2.7.-, 1.2.7.1), encoded by Thena_0492 or Thena_0493 or Thena_0494 or Thena_0495 or Thena_1146 or MetaCyc_GH4R_360_MONOMER or MetaCyc_GH4R_509_MONOMER or MetaCyc_GH4R_508_MONOMER or MetaCyc_GH4R_510_MONOMER or MetaCyc_GH4R_511_MONOMER. KEGG R01196.
- 2 H(+) + CO(2) + 2 reduced ferredoxin + succinyl-CoA(5-) <-> CoA + 2 oxidized ferredoxin + 2-oxoglutarate in the intracellular. 2-oxoglutarate:ferredoxin oxidoreductase (decarboxylating) (EC 1.2.7.3), encoded by Thena_0343 or Thena_0344 or Thena_0345 or Thena_0346 or Thena_0892 or Thena_0893 or Thena_1089 or Thena_1090 or Thena_1091 or Thena_1092 or Thena_1146. KEGG R01197.
- CO(2) + 2-oxoglutarate + NADPH <-> NADP(+) + isocitrate(3-) in the intracellular. Isocitrate:NADP+ oxidoreductase (decarboxylating) (EC 1.1.1.42), encoded by Thena_1096. KEGG R00267.
- (6R)-5,10-methylenetetrahydrofolate + NADP(+) <-> (6R)-5,10-methenyltetrahydrofolate + NADPH in the intracellular. 5,10-methylenetetrahydrofolate:NADP+ oxidoreductase (EC 1.5.1.5), encoded by Thena_0614 or MetaCyc_GH4R_631_MONOMER. KEGG R01220.
- H2O + (6R)-5,10-methenyltetrahydrofolate <-> H(+) + 10-formyltetrahydrofolate(2-) in the intracellular. 5,10-Methenyltetrahydrofolate 5-hydrolase (decyclizing) (EC 3.5.4.9, 6.3.4.3), encoded by Thena_0614 or MetaCyc_GH4R_631_MONOMER. KEGG R01655.
- ATP + formate + (6S)-5,6,7,8-tetrahydrofolate <-> 10-formyltetrahydrofolate(2-) + ADP + phosphate in the intracellular. Formate:tetrahydrofolate ligase (ADP-forming) (EC 3.5.4.9, 6.3.4.3), encoded by Thena_1011 or Thena_0622 or Thena_0623 or MetaCyc_GH4R_1046_MONOMER. KEGG R00943.
- formate + NADP(+) <-> CO(2) + NADPH in the intracellular. formate:NADP+ oxidoreductase (EC 1.2.1.2, 1.2.1.43), encoded by Thena_1042 or Thena_1138 or Thena_1139 or Thena_1140 or Thena_1142 or Thena_1143 or Thena_1145 or Thena_1517 or MetaCyc_GH4R_1077_MONOMER or MetaCyc_GH4R_1183_MONOMER or MetaCyc_GH4R_1187_MONOMER or MetaCyc_GH4R_1567_MONOMER. KEGG R00134.
- CO(2) + reduced ferredoxin <-> oxidized ferredoxin + H2O + carbon monoxide(1+) in the intracellular. carbon-monoxide,water:ferredoxin oxidoreductase (EC 1.2.7.4), encoded by Thena_0036. KEGG R07157.
- pyruvate + ATP + phosphate <-> H(+) + diphosphate(3-) + AMP + phosphoenolpyruvate in the intracellular. ATP:pyruvate,phosphate phosphotransferase (EC 2.7.9.1), encoded by Thena_1490 or MetaCyc_GH4R_1539_MONOMER. KEGG R00206.
- H2O + pyruvate + ATP <-> 2 H(+) + AMP + phosphoenolpyruvate + phosphate in the intracellular. ATP:pyruvate,water phosphotransferase (EC 2.7.9.2), encoded by Thena_1219 or MetaCyc_GH4R_1539_MONOMER. KEGG R00199.
- diphosphate(3-) + AMP + acetyl-CoA(4-) <-> CoA + acetate + ATP in the intracellular. Acetate:CoA ligase (AMP-forming) (EC 6.2.1.1), encoded by Thena_0108 or Thena_1015 or Thena_1256 or Thena_1637 or MetaCyc_GH4R_1475_MONOMER or MetaCyc_GH4R_1050_MONOMER or MetaCyc_GH4R_1303_MONOMER or MetaCyc_GH4R_1691_MONOMER. KEGG R00235.
- acetyl phosphate(2-) + ADP <-> acetate + ATP in the intracellular. ATP:acetate phosphotransferase (EC 2.7.2.1, 2.7.2.15), no gene assigned. KEGG R00315.
- H(+) + malonyl-CoA(5-) + ADP + phosphate <-> acetyl-CoA(4-) + ATP + bicarbonate in the intracellular. Acetyl-CoA:carbon-dioxide ligase (ADP-forming) (EC 6.4.1.2), encoded by Thena_0117 or Thena_0118 or Thena_1354 or Thena_1355. KEGG R00742.
- CoA + acetyl phosphate(2-) <-> acetyl-CoA(4-) + phosphate in the intracellular. acetyl-CoA:phosphate acetyltransferase (EC 2.3.1.8), no gene assigned. KEGG R00230.
- H2O + cis-aconitate(3-) <-> citrate in the intracellular. citrate hydro-lyase (cis-aconitate-forming) (EC 4.2.1.3, 4.2.1.4), no gene assigned. KEGG R01325.

Subsystem: Carbon fixation pathways in prokaryotes